beta-Alanine metabolism in an organism or community that the file does not name
Subsystem of 1496.5995.PATRIC.KEGGprot.bhi (csbl/cdifficile_diet_interactions), a genome-scale metabolic model of an organism or community that the file does not name. It holds 4 reactions and 4 genes.
The model file names no subsystems; reactions are grouped by the subsystem or pathway that their identifiers have in BiGG, VMH, KEGG or MetaCyc, so a group may be only a fragment of its pathway.
Identifiers like cdf:CD630_22060 are KEGG genes, often of other species, which seem to stand in for this genome's matching genes.

1. 3-aminopropanal:NAD+ oxidoreductase, EC 1.2.1.-, 1.2.1.19, 1.2.1.3
   3-Aminopropanal + H2O + NAD <-> beta-Alanine + NADH + 2 H+  (cytosol)
   Genes: cdf:CD630_22060

2. Pantoate:Beta-Alanine Ligase (Amp-Forming), EC 6.3.2.1
   Pantoate + ATP + beta-Alanine -> PPi + AMP + 2 H+ + PAN  (cytosol)
   Genes: cdf:CD630_15120

3. 3-Aminopropanoate:2-oxoglutarate aminotransferase, EC 2.6.1.19, 2.6.1.55
   2-Oxoglutarate + beta-Alanine <-> 3-Oxopropanoate + L-Glutamate  (cytosol)
   Genes: cdf:CD630_21580

4. Propanoyl-Coa:(Acceptor) 2,3-Oxidoreductase, EC 1.3.99.3
   Acrylyl-CoA + FADH2 -> FAD + Propionyl-CoA  (cytosol)
   Genes: psyt:DSAG12_01122

Genes: cdf:CD630_22060, cdf:CD630_15120, cdf:CD630_21580, psyt:DSAG12_01122